. (ModelSEED/MicrobiomeNotebooks): Riboflavin metabolism
Organism: Marvinbryantia formatexigens DSM 14469
6 reactions and 2 genes.
The model file names no subsystems; reactions are grouped by the subsystem or pathway that their identifiers have in BiGG, VMH, KEGG or MetaCyc, so a group may be only a fragment of its pathway.

1. ATP:riboflavin 5'-phosphotransferase, EC 2.7.1.26
   ATP + Riboflavin <=> ADP + FMN + H+  (cytosol)
   Genes: GEHMID_02990

2. ATP:FMN adenylyltransferase, EC 2.7.7.2
   ATP + FMN => PPi + FAD  (cytosol)
   Genes: GEHMID_02990

3. 5-amino-6-(5-phosphoribitylamino)uracil:NADP+ 1'-oxidoreductase, EC 1.1.1.193
   NADP + 5-Amino-6--5-phosphoribitylaminouracil <=> NADPH + H+ + 5-Amino-6--5-phosphoribosylaminouracil  (cytosol)
   Genes: GEHMID_08170

4. GTP 7,8-8,9-dihydrolase (diphosphate-forming), EC 3.5.4.25
   3 H2O + GTP => 2,5-Diamino-6-(5'-phosphoribosylamino)-4-pyrimidineone + PPi + Formate + 3 H+  (cytosol)

5. 2,5-Diamino-6-hydroxy-4-(5-phosphoribosylamino)-pyrimidine 2-aminohydrolase, EC 3.5.4.26
   H2O + H+ + 2,5-Diamino-6-(5'-phosphoribosylamino)-4-pyrimidineone => NH3 + 5-Amino-6--5-phosphoribosylaminouracil  (cytosol)

6. pyrimidine phosphatase, EC 3.1.3.-, 3.1.3.104
   H2O + 5-Amino-6--5-phosphoribitylaminouracil => 4--1-D-Ribitylamino-5-aminouracil + Phosphate  (cytosol)